Coenzyme B Biosynthesis in an organism or community that the file does not name
Subsystem of M_barkeri_model_iMG746_trimmed_nocaps (PhysiCelldFBA/pcdfba-release-runs), a genome-scale metabolic model of an organism or community that the file does not name. It holds 17 reactions and 10 genes.

1. alpha ketoglutarateCoA ligase, EC 4.1.3
   Acetyl-CoA + 2-Oxoglutarate -> Coenzyme-A + H + trans-homoaconitate  (cytoplasm)
   Genes: Mbar_A0942 or Mbar_A2192

2. trans homoaconitate hydrolase
   H2O + trans-homoaconitate <-> S-homocitrate  (cytoplasm)

3. S homocitrate dehydratase
   S-homocitrate <-> H2O + cis-homoaconitate  (cytoplasm)
   Genes: (Mbar_A0244 or Mbar_A1338 or Mbar_A2270) and (Mbar_A1961 or Mbar_A2167)

4. cis homoaconitate hydrolase
   H2O + cis-homoaconitate <-> threo-isohomocitrate  (cytoplasm)
   Genes: Mbar_A0714 or (Mbar_A0244 and Mbar_A1961)

5. threo isohomocitrate dehydrogenase
   threo-isohomocitrate + Nicotinamide-adenine-dinucleotide -> CO2 + Nicotinamide-adenine-dinucleotide--reduced + 2-oxohexanedioic-acid  (cytoplasm)
   Genes: Mbar_A1339

6. 7 mercaptoheptanoate synthase
   7-oxoheptanoic-acid + L-Cysteine + H + Nicotinamide-adenine-dinucleotide--reduced -> 7-mercaptoheptanoic-acid + Nicotinamide-adenine-dinucleotide + L-Serine  (cytoplasm)

7. 7 mercaptoheptanoylthreonine synthase
   7-mercaptoheptanoic-acid + ATP + L-Threonine -> 7-mercaptoheptanoylthreonine + ADP + H + Phosphate  (cytoplasm)

8. coenzyme b synthatse, EC 2.7.1.-
   7-mercaptoheptanoylthreonine + ATP -> ADP + coenzyme-b + H  (cytoplasm)
   Genes: Mbar_A0806

9. threo iso homo 2citrate dehydrogenase
   Nicotinamide-adenine-dinucleotide + -threo-iso-homo-2citrate -> CO2 + Nicotinamide-adenine-dinucleotide--reduced + 2-oxoheptanedioic-acid  (cytoplasm)
   Genes: Mbar_A1339

10. alpha ketopimelateCoA ligase
   Acetyl-CoA + H2O + 2-oxoheptanedioic-acid -> R--homo-3citrate + Coenzyme-A + H  (cytoplasm)
   Genes: Mbar_A0942 or Mbar_A2192

11. R  homo 3citrate dehydratase, EC 4.2.1.114
   R--homo-3citrate <-> H2O + cis-homo-3aconitate  (cytoplasm)
   Genes: Mbar_A0714 or (Mbar_A0244 and Mbar_A1961)

12. cis homo 3aconitate hydrolase, EC 4.2.1.114
   H2O + cis-homo-3aconitate <-> -threo-iso-homo-3citrate  (cytoplasm)
   Genes: Mbar_A0714 or (Mbar_A0244 and Mbar_A1961)

13. threo iso homo 3citrate dehydrogenase
   Nicotinamide-adenine-dinucleotide + -threo-iso-homo-3citrate -> 2-oxooctanedioic-acid + CO2 + Nicotinamide-adenine-dinucleotide--reduced  (cytoplasm)
   Genes: Mbar_A1339

14. alpha ketosubmerate decarboxylase
   2-oxooctanedioic-acid + H -> 7-oxoheptanoic-acid + CO2  (cytoplasm)

15. alpha ketoadipateCoA ligase
   Acetyl-CoA + H2O + 2-oxohexanedioic-acid -> R--homo-2citrate + Coenzyme-A + H  (cytoplasm)
   Genes: Mbar_A0942 or Mbar_A2192

16. R  homo 2citrate dehydratase, EC 4.2.1.114
   R--homo-2citrate <-> cis-homo-2aconitate + H2O  (cytoplasm)
   Genes: Mbar_A0714 or (Mbar_A0244 and Mbar_A1961)

17. cis homo 2aconitate hydrolase, EC 4.2.1.114
   cis-homo-2aconitate + H2O <-> -threo-iso-homo-2citrate  (cytoplasm)
   Genes: Mbar_A0714 or (Mbar_A0244 and Mbar_A1961)

Genes: Mbar_A0942, Mbar_A2192, Mbar_A0714, Mbar_A0244, Mbar_A1961, Mbar_A0806, Mbar_A1338, Mbar_A2270, Mbar_A2167, Mbar_A1339